One subsystem of Path2Models BMID000000140270, a genome-scale metabolic model of Erwinia pyrifoliae (strain Ep1/96): 6 reactions and 6 genes.
The model assigns no subsystems; reactions are grouped by the KEGG pathway of their KEGG reaction, so a group may be only a fragment of its pathway. Arrows are two-way because the pipeline did not curate directions.

1. (S)-3-Hydroxybutanoyl-CoA hydro-lyase, EC 4.2.1.-, 4.2.1.116, 4.2.1.17, 4.2.1.55
   H2O + crotonoyl-CoA(4-) <=> (S)-3-hydroxybutanoyl-CoA(4-)  (intracellular)
   Genes: EpC_02330 or EpC_12010

2. 4-Nitrophenyl phosphate phosphohydrolase, EC 3.1.3.1, 3.1.3.2, 3.1.3.41
   H2O + 4-nitrophenyl phosphate <=> H(+) + 4-nitrophenolate + phosphate  (intracellular)
   Genes: EpC_15120

3. Benzoyl phosphate phosphohydrolase, EC 3.6.1.7
   H2O + Benzoyl phosphate <=> 2 H(+) + benzoate + phosphate  (intracellular)
   Genes: EpC_22250

4. vanillate:oxygen oxidoreductase (demethylating), EC 1.14.13.82
   H2O + 3,4-dihydroxybenzoate + formaldehyde + NAD(+) <=> H(+) + NADH(2-) + dioxygen + vanillate  (intracellular)
   Genes: EpC_35460 or EpC_35470

5. R07668, EC 2.1.1.-
   H(+) + cob(I)alamin + vanillate <=> 3,4-dihydroxybenzoate + Methylcobalamin  (intracellular)
   Genes: EpC_35460 or EpC_35470

6. RXN-2.c, EC 2.1.1.-
   3,4-dihydroxybenzoate + 5-methyltetrahydrofolate(2-) <=> (6S)-5,6,7,8-tetrahydrofolate + vanillate  (intracellular)
   Genes: EpC_35460 or EpC_35470

Subsystem: Aminobenzoate degradation